blankName (saracardoso/Metabolic_Models): Transport reactions (part 20 of 21)
Organism: Homo sapiens
4034 reactions and 586 genes.

- 3-Hydroxycinnamic Acid [extracellular] → 3-Hydroxycinnamic Acid [cytosol]. 3-Hydroxycinnamic Acid Uptake, no gene assigned. PMID 12904817. Closed in the default model.
- 3-Hydroxycinnamic Acid [cytosol] → 3-Hydroxycinnamic Acid [extracellular]. 3-Hydroxycinanmic Acid Secretion, no gene assigned. PMID 12904817. Closed in the default model.
- 3-Hydroxyphenylpropionic Acid (3-Hppa) [extracellular] → 3-Hydroxyphenylpropionic Acid (3-Hppa) [cytosol]. 3-Hydroxyphenylpropionic Acid Uptake, no gene assigned. PMID 12904817, 12663291. Closed in the default model.
- 3-Hydroxyphenylpropionic Acid (3-Hppa) [cytosol] → 3-Hydroxyphenylpropionic Acid (3-Hppa) [extracellular]. 3-Hydroxyphenylpropionic Acid Secretion, no gene assigned. PMID 12904817, 12663291. Closed in the default model.
- normetanephrine [extracellular] → normetanephrine [cytosol]. Transport of L-Normetanephrine, no gene assigned. PMID 24870542. Closed in the default model.
- 2 ATP [cytosol] + 2 H2O [cytosol] + 3 normetanephrine [cytosol] → 2 ADP [cytosol] + 2 H+ [cytosol] + 2 Pi [cytosol] + 3 normetanephrine [extracellular]. L-Normetanephrine Seceretion via Secretory Vesicle (ATP Driven), no gene assigned. PMID 21749716.
- H+ [extracellular] + N-acetylneuraminate [extracellular] → H+ [cytosol] + N-acetylneuraminate [cytosol]. N-Acetylneuraminate Proton Symport (EC 3.1.4.12), no gene assigned. PMID 21749716. Closed in the default model.
- N-acetylneuraminate [cytosol] → N-acetylneuraminate [extracellular]. N-Acetylneuraminate Export, no gene assigned. PMID 25901891.
- PI pool [cytosol] → PI pool [extracellular]. Transport of 1-Phosphatidyl-1D-Myo-Inositol, no gene assigned. PMID 8145081. Closed in the default model.
- PI pool [extracellular] → PI pool [cytosol]. Transport of 1-Phosphatidyl-1D-Myo-Inositol, Vescicular (EC 3.6.3.44, 3.6.3.1), no gene assigned. PMID 10856719.
- 1-Palmitoylglycerophosphoinositol [cytosol] → 1-Palmitoylglycerophosphoinositol [extracellular]. Transport of 1-Palmitoylglycerophosphoinositol, no gene assigned. PMID 8145081. Closed in the default model.
- 1-Palmitoylglycerophosphoinositol [extracellular] → 1-Palmitoylglycerophosphoinositol [cytosol]. Transport of 1-Palmitoylglycerophosphoinositol, Vescicular, no gene assigned. PMID 10856719. Closed in the default model.
- 1-Arachidonoylglycerophosphoinositol [cytosol] → 1-Arachidonoylglycerophosphoinositol [extracellular]. Transport of 1-Arachidonoylglycerophosphoinositol, no gene assigned. PMID 8145081. Closed in the default model.
- 1-Arachidonoylglycerophosphoinositol [extracellular] → 1-Arachidonoylglycerophosphoinositol [cytosol]. Transport of 1-Arachidonoylglycerophosphoinositol, Vescicular, no gene assigned. PMID 10856719. Closed in the default model.
- 1-Stearoylglycerophosphoinositol [cytosol] → 1-Stearoylglycerophosphoinositol [extracellular]. Transport of 1-Stearoylglycerophosphoinositol, no gene assigned. PMID 8145081. Closed in the default model.
- 1-Stearoylglycerophosphoinositol [extracellular] → 1-Stearoylglycerophosphoinositol [cytosol]. Transport of 1-Stearoylglycerophosphoinositol, Vescicular, no gene assigned. PMID 10856719. Closed in the default model.
- ATP [cytosol] + H2O [cytosol] + 1-Docosahexenoylglycerophosphocholine (Delta 4, 7, 10, 13, 16, 19), Sn1-Lpc (22:6) [cytosol] → ADP [cytosol] + H+ [cytosol] + Pi [cytosol] + 1-Docosahexenoylglycerophosphocholine (Delta 4, 7, 10, 13, 16, 19), Sn1-Lpc (22:6) [extracellular]. Transport of 1-Docosahexenoylglycerophosphocholine (Delta 4, 7, 10, 13, 16, 19), Sn1-Lpc (22:6) (EC 3.6.3.44, 3.6.3.1), encoded by ABCB4 or ATP8B1 or ATP8B2 or ABCA1 or ATP10A. PMID 9070263, 11355874, 25947375. Closed in the default model.
- 1-Docosahexenoylglycerophosphocholine (Delta 4, 7, 10, 13, 16, 19), Sn1-Lpc (22:6) [extracellular] → 1-Docosahexenoylglycerophosphocholine (Delta 4, 7, 10, 13, 16, 19), Sn1-Lpc (22:6) [cytosol]. Transport of 1-Docosahexenoylglycerophosphocholine (Delta 4, 7, 10, 13, 16, 19), Sn1-Lpc (22:6), Vescicular (EC 3.6.3.44, 3.6.3.1), no gene assigned. PMID 10856719. Closed in the default model.
- ATP [cytosol] + H2O [cytosol] + 2-Linoleoylglycerophosphocholine [cytosol] → ADP [cytosol] + H+ [cytosol] + Pi [cytosol] + 2-Linoleoylglycerophosphocholine [extracellular]. Transport of 2-Linoleoylglycerophosphocholine (EC 3.6.3.44, 3.6.3.1), encoded by ABCB4 or ATP8B1 or ATP8B2 or ABCA1 or ATP10A. PMID 9070263, 11355874, 25947375. Closed in the default model.
- 2-Linoleoylglycerophosphocholine [extracellular] → 2-Linoleoylglycerophosphocholine [cytosol]. Transport of 2-Linoleoylglycerophosphocholine, Vescicular, no gene assigned. PMID 10856719. Closed in the default model.
- ATP [cytosol] + H2O [cytosol] + 2-Oleoylglycerophosphocholine [cytosol] → ADP [cytosol] + H+ [cytosol] + Pi [cytosol] + 2-Oleoylglycerophosphocholine [extracellular]. Transport of 2-Oleoylglycerophosphocholine (EC 3.6.3.44, 3.6.3.1), encoded by ABCB4 or ATP8B1 or ATP8B2 or ABCA1 or ATP10A. PMID 9070263, 11355874, 25947375. Closed in the default model.
- 2-Oleoylglycerophosphocholine [extracellular] → 2-Oleoylglycerophosphocholine [cytosol]. Transport of 2-Oleoylglycerophosphocholine, Vescicular, no gene assigned. PMID 10856719. Closed in the default model.
- ATP [cytosol] + H2O [cytosol] + 2-Stearoylglycerophosphocholine [cytosol] → ADP [cytosol] + H+ [cytosol] + Pi [cytosol] + 2-Stearoylglycerophosphocholine [extracellular]. Transport of 2-Stearoylglycerophosphocholine (EC 3.6.3.44, 3.6.3.1), encoded by ABCB4 or ATP8B1 or ATP8B2 or ABCA1 or ATP10A. PMID 9070263, 11355874, 25947375. Closed in the default model.
- 2-Stearoylglycerophosphocholine [extracellular] → 2-Stearoylglycerophosphocholine [cytosol]. Transport of 2-Stearoylglycerophosphocholine, Vescicular, no gene assigned. PMID 10856719. Closed in the default model.
- ATP [cytosol] + H2O [cytosol] + 1-Arachidonoyl-Glycero-3-Phosphocholine [cytosol] → ADP [cytosol] + H+ [cytosol] + Pi [cytosol] + 1-Arachidonoyl-Glycero-3-Phosphocholine [extracellular]. Transport of 1-Arachidonoyl-Glycero-3-Phosphocholine (EC 3.6.3.44, 3.6.3.1), encoded by ABCB4 or ATP8B1 or ATP8B2 or ABCA1 or ATP10A. PMID 9070263, 11355874, 25947375. Closed in the default model.
- 1-Arachidonoyl-Glycero-3-Phosphocholine [extracellular] → 1-Arachidonoyl-Glycero-3-Phosphocholine [cytosol]. Transport of 1-Arachidonoyl-Glycero-3-Phosphocholine, Vescicular, no gene assigned. PMID 10856719. Closed in the default model.
- ATP [cytosol] + H2O [cytosol] + 1-Docosahexaenoylglycerophosphocholine [cytosol] → ADP [cytosol] + H+ [cytosol] + Pi [cytosol] + 1-Docosahexaenoylglycerophosphocholine [extracellular]. Transport of 1-Docosahexaenoylglycerophosphocholine (EC 3.6.3.44, 3.6.3.1), encoded by ABCB4 or ATP8B1 or ATP8B2 or ABCA1 or ATP10A. PMID 9070263, 11355874, 25947375. Closed in the default model.
- 1-Docosahexaenoylglycerophosphocholine [extracellular] → 1-Docosahexaenoylglycerophosphocholine [cytosol]. Transport of 1-Docosahexaenoylglycerophosphocholine, Vescicular, no gene assigned. PMID 10856719. Closed in the default model.
- ATP [cytosol] + H2O [cytosol] + 1-Eicosadienoylglycerophosphocholine (Delta 11,14) [cytosol] → ADP [cytosol] + H+ [cytosol] + Pi [cytosol] + 1-Eicosadienoylglycerophosphocholine (Delta 11,14) [extracellular]. Transport of 1-Eicosadienoylglycerophosphocholine (Delta 11, 14) (EC 3.6.3.44, 3.6.3.1), encoded by ABCB4 or ATP8B1 or ATP8B2 or ABCA1 or ATP10A. PMID 9070263, 11355874, 25947375. Closed in the default model.
- 1-Eicosadienoylglycerophosphocholine (Delta 11,14) [extracellular] → 1-Eicosadienoylglycerophosphocholine (Delta 11,14) [cytosol]. Transport of 1-Eicosadienoylglycerophosphocholine (Delta 11, 14), Vescicular, no gene assigned. PMID 10856719. Closed in the default model.
- ATP [cytosol] + H2O [cytosol] + 1-Eicosatrienoylglycerophosphocholine (Delta 11, 14, 17) [cytosol] → ADP [cytosol] + H+ [cytosol] + Pi [cytosol] + 1-Eicosatrienoylglycerophosphocholine (Delta 11, 14, 17) [extracellular]. Transport of 1-Eicosatrienoylglycerophosphocholine (Delta 11, 14, 17) (EC 3.6.3.44, 3.6.3.1), encoded by ABCB4 or ATP8B1 or ATP8B2 or ABCA1 or ATP10A. PMID 9070263, 11355874, 25947375. Closed in the default model.
- 1-Eicosatrienoylglycerophosphocholine (Delta 11, 14, 17) [extracellular] → 1-Eicosatrienoylglycerophosphocholine (Delta 11, 14, 17) [cytosol]. Transport of 1-Eicosatrienoylglycerophosphocholine (Delta 11, 14, 17), Vescicular, no gene assigned. PMID 10856719. Closed in the default model.
- ATP [cytosol] + H2O [cytosol] + 1-Heptadecanoylglycerophosphocholine [cytosol] → ADP [cytosol] + H+ [cytosol] + Pi [cytosol] + 1-Heptadecanoylglycerophosphocholine [extracellular]. Transport of 1-Heptadecanoylglycerophosphocholine (EC 3.6.3.44, 3.6.3.1), encoded by ABCB4 or ATP8B1 or ATP8B2 or ABCA1 or ATP10A. PMID 9070263, 11355874, 25947375. Closed in the default model.
- 1-Heptadecanoylglycerophosphocholine [extracellular] → 1-Heptadecanoylglycerophosphocholine [cytosol]. Transport of 1-Heptadecanoylglycerophosphocholine, Vescicular, no gene assigned. PMID 10856719. Closed in the default model.
- ATP [cytosol] + H2O [cytosol] + 1-Linoleoylglycerophosphocholine (Delta 9,12) [cytosol] → ADP [cytosol] + H+ [cytosol] + Pi [cytosol] + 1-Linoleoylglycerophosphocholine (Delta 9,12) [extracellular]. Transport of 1-Linoleoylglycerophosphocholine (Delta 9, 12) (EC 3.6.3.44, 3.6.3.1), encoded by ABCB4 or ATP8B1 or ATP8B2 or ABCA1 or ATP10A. PMID 9070263, 11355874, 25947375. Closed in the default model.
- 1-Linoleoylglycerophosphocholine (Delta 9,12) [extracellular] → 1-Linoleoylglycerophosphocholine (Delta 9,12) [cytosol]. Transport of 1-Linoleoylglycerophosphocholine (Delta 9, 12), Vescicular (EC 3.6.3.44, 3.6.3.1), no gene assigned. PMID 10856719. Closed in the default model.
- ATP [cytosol] + H2O [cytosol] + 1-Myristoylglycerophosphocholine [cytosol] → ADP [cytosol] + H+ [cytosol] + Pi [cytosol] + 1-Myristoylglycerophosphocholine [extracellular]. Transport of 1-Myristoylglycerophosphocholine (EC 3.6.3.44, 3.6.3.1), encoded by ABCB4 or ATP8B1 or ATP8B2 or ABCA1 or ATP10A. PMID 9070263, 11355874, 25947375. Closed in the default model.
- 1-Myristoylglycerophosphocholine [extracellular] → 1-Myristoylglycerophosphocholine [cytosol]. Transport of 1-Myristoylglycerophosphocholine, Vescicular, no gene assigned. PMID 10856719. Closed in the default model.
- ATP [cytosol] + H2O [cytosol] + 1-Pentadecanoylglycerophosphocholine, Sn1-Lpc (15:0) [cytosol] → ADP [cytosol] + H+ [cytosol] + Pi [cytosol] + 1-Pentadecanoylglycerophosphocholine, Sn1-Lpc (15:0) [extracellular]. Transport of 1-Pentadecanoylglycerophosphocholine, Sn1-Lpc (15:0) (EC 3.6.3.44, 3.6.3.1), encoded by ABCB4 or ATP8B1 or ATP8B2 or ABCA1 or ATP10A. PMID 9070263, 11355874, 25947375. Closed in the default model.
- 1-Pentadecanoylglycerophosphocholine, Sn1-Lpc (15:0) [extracellular] → 1-Pentadecanoylglycerophosphocholine, Sn1-Lpc (15:0) [cytosol]. Transport of 1-Pentadecanoylglycerophosphocholine, Sn1-Lpc (15:0), Vescicular, no gene assigned. PMID 10856719. Closed in the default model.
- ATP [cytosol] + H2O [cytosol] + 1-Octadeca-Trienoylglycerophosphocholine, Sn1-Lpc (18:3, Delta 9, 12, 15) [cytosol] → ADP [cytosol] + H+ [cytosol] + Pi [cytosol] + 1-Octadeca-Trienoylglycerophosphocholine, Sn1-Lpc (18:3, Delta 9, 12, 15) [extracellular]. Transport of 1-Octadeca-Trienoylglycerophosphocholine, Sn1-Lpc (18:3, Delta 9, 12, 15) (EC 3.6.3.44, 3.6.3.1), encoded by ABCB4 or ATP8B1 or ATP8B2 or ABCA1 or ATP10A. PMID 9070263, 11355874, 25947375. Closed in the default model.
- 1-Octadeca-Trienoylglycerophosphocholine, Sn1-Lpc (18:3, Delta 9, 12, 15) [extracellular] → 1-Octadeca-Trienoylglycerophosphocholine, Sn1-Lpc (18:3, Delta 9, 12, 15) [cytosol]. Transport of 1-Octadeca-Trienoylglycerophosphocholine, Sn1-Lpc (18:3, Delta 9, 12, 15), Vescicular, no gene assigned. PMID 10856719. Closed in the default model.
- ATP [cytosol] + H2O [cytosol] + 1-Octadeca-Trienoylglycerophosphocholine, Sn1-Lpc (18:3, Delta 6, 9, 12) [cytosol] → ADP [cytosol] + H+ [cytosol] + Pi [cytosol] + 1-Octadeca-Trienoylglycerophosphocholine, Sn1-Lpc (18:3, Delta 6, 9, 12) [extracellular]. Transport of 1-Octadeca-Trienoylglycerophosphocholine, Sn1-Lpc (18:3, Delta 6, 9, 12) (EC 3.6.3.44, 3.6.3.1), encoded by ABCB4 or ATP8B1 or ATP8B2 or ABCA1 or ATP10A. PMID 9070263, 11355874, 25947375. Closed in the default model.
- 1-Octadeca-Trienoylglycerophosphocholine, Sn1-Lpc (18:3, Delta 6, 9, 12) [extracellular] → 1-Octadeca-Trienoylglycerophosphocholine, Sn1-Lpc (18:3, Delta 6, 9, 12) [cytosol]. Transport of 1-Octadeca-Trienoylglycerophosphocholine, Sn1-Lpc (18:3, Delta 6, 9, 12), Vescicular, no gene assigned. PMID 10856719. Closed in the default model.
- ATP [cytosol] + H2O [cytosol] + 1-Nonadecanoylglycerophosphocholine, Sn1-Lpc (19:0) [cytosol] → ADP [cytosol] + H+ [cytosol] + Pi [cytosol] + 1-Nonadecanoylglycerophosphocholine, Sn1-Lpc (19:0) [extracellular]. Transport of 1-NoNADecanoylglycerophosphocholine, Sn1-Lpc (19:0) (EC 3.6.3.44, 3.6.3.1), encoded by ABCB4 or ATP8B1 or ATP8B2 or ABCA1 or ATP10A. PMID 9070263, 11355874, 25947375. Closed in the default model.
- 1-Nonadecanoylglycerophosphocholine, Sn1-Lpc (19:0) [extracellular] → 1-Nonadecanoylglycerophosphocholine, Sn1-Lpc (19:0) [cytosol]. Transport of 1-NoNADecanoylglycerophosphocholine, Sn1-Lpc (19:0), Vescicular (EC 3.6.3.44, 3.6.3.1), no gene assigned. PMID 10856719. Closed in the default model.
- ATP [cytosol] + H2O [cytosol] + 1-Eicosenoylglycerophosphocholine (Delta 11) ,Sn1-Lpc (20:1) [cytosol] → ADP [cytosol] + H+ [cytosol] + Pi [cytosol] + 1-Eicosenoylglycerophosphocholine (Delta 11) ,Sn1-Lpc (20:1) [extracellular]. Transport of 1-Eicosenoylglycerophosphocholine (Delta 11) , Sn1-Lpc (20:1) (EC 3.6.3.44, 3.6.3.1), encoded by ABCB4 or ATP8B1 or ATP8B2 or ABCA1 or ATP10A. PMID 9070263, 11355874, 25947375. Closed in the default model.
- 1-Eicosenoylglycerophosphocholine (Delta 11) ,Sn1-Lpc (20:1) [extracellular] → 1-Eicosenoylglycerophosphocholine (Delta 11) ,Sn1-Lpc (20:1) [cytosol]. Transport of 1-Eicosenoylglycerophosphocholine (Delta 11) , Sn1-Lpc (20:1), Vescicular (EC 3.6.3.44, 3.6.3.1), no gene assigned. PMID 10856719. Closed in the default model.
- ATP [cytosol] + H2O [cytosol] + 1-Dihomo-Linolenoylglycerophosphocholine (20:3, Delta 8, 11, 14), Lysopc A C20:3 [cytosol] → ADP [cytosol] + H+ [cytosol] + Pi [cytosol] + 1-Dihomo-Linolenoylglycerophosphocholine (20:3, Delta 8, 11, 14), Lysopc A C20:3 [extracellular]. Transport of 1-Dihomo-Linolenoylglycerophosphocholine (20:3, Delta 8, 11, 14), Lysopc A C20:3 (EC 3.6.3.44, 3.6.3.1), encoded by ABCB4 or ATP8B1 or ATP8B2 or ABCA1 or ATP10A. PMID 9070263, 11355874, 25947375. Closed in the default model.
- 1-Dihomo-Linolenoylglycerophosphocholine (20:3, Delta 8, 11, 14), Lysopc A C20:3 [extracellular] → 1-Dihomo-Linolenoylglycerophosphocholine (20:3, Delta 8, 11, 14), Lysopc A C20:3 [cytosol]. Transport of 1-Dihomo-Linolenoylglycerophosphocholine (20:3, Delta 8, 11, 14), Lysopc A C20:3, Vescicular (EC 3.6.3.44, 3.6.3.1), no gene assigned. PMID 10856719. Closed in the default model.
- ATP [cytosol] + H2O [cytosol] + 1-Eicosatetraenoylglycerophosphocholine (Delta 8, 11, 14, 17), Sn1-Lpc (20:4) [cytosol] → ADP [cytosol] + H+ [cytosol] + Pi [cytosol] + 1-Eicosatetraenoylglycerophosphocholine (Delta 8, 11, 14, 17), Sn1-Lpc (20:4) [extracellular]. Transport of 1-Eicosatetraenoylglycerophosphocholine (Delta 8, 11, 14, 17), Sn1-Lpc (20:4) (EC 3.6.3.44, 3.6.3.1), encoded by ABCB4 or ATP8B1 or ATP8B2 or ABCA1 or ATP10A. PMID 9070263, 11355874, 25947375. Closed in the default model.
- 1-Eicosatetraenoylglycerophosphocholine (Delta 8, 11, 14, 17), Sn1-Lpc (20:4) [extracellular] → 1-Eicosatetraenoylglycerophosphocholine (Delta 8, 11, 14, 17), Sn1-Lpc (20:4) [cytosol]. Transport of 1-Eicosatetraenoylglycerophosphocholine (Delta 8, 11, 14, 17), Sn1-Lpc (20:4), Vescicular (EC 3.6.3.44, 3.6.3.1), no gene assigned. PMID 10856719. Closed in the default model.
- ATP [cytosol] + H2O [cytosol] + 1-Eicosapentenoylglycerophosphocholine (Delta 5, 8, 11, 14, 17), Sn1-Lpc (20:5) [cytosol] → ADP [cytosol] + H+ [cytosol] + Pi [cytosol] + 1-Eicosapentenoylglycerophosphocholine (Delta 5, 8, 11, 14, 17), Sn1-Lpc (20:5) [extracellular]. Transport of 1-Eicosapentenoylglycerophosphocholine (Delta 5, 8, 11, 14, 17), Sn1-Lpc (20:5) (EC 3.6.3.44, 3.6.3.1), encoded by ABCB4 or ATP8B1 or ATP8B2 or ABCA1 or ATP10A. PMID 9070263, 11355874, 25947375. Closed in the default model.
- 1-Eicosapentenoylglycerophosphocholine (Delta 5, 8, 11, 14, 17), Sn1-Lpc (20:5) [extracellular] → 1-Eicosapentenoylglycerophosphocholine (Delta 5, 8, 11, 14, 17), Sn1-Lpc (20:5) [cytosol]. Transport of 1-Eicosapentenoylglycerophosphocholine (Delta 5, 8, 11, 14, 17), Sn1-Lpc (20:5), Vescicular (EC 3.6.3.44, 3.6.3.1), no gene assigned. PMID 10856719. Closed in the default model.
- ATP [cytosol] + H2O [cytosol] + 1-Docosatetraenoylglycerophosphocholine (Delta 7, 10, 13, 16), Sn1-Lpc (22:4) [cytosol] → ADP [cytosol] + H+ [cytosol] + Pi [cytosol] + 1-Docosatetraenoylglycerophosphocholine (Delta 7, 10, 13, 16), Sn1-Lpc (22:4) [extracellular]. Transport of 1-Docosatetraenoylglycerophosphocholine (Delta 7, 10, 13, 16), Sn1-Lpc (22:4) (EC 3.6.3.44, 3.6.3.1), encoded by ABCB4 or ATP8B1 or ATP8B2 or ABCA1 or ATP10A. PMID 9070263, 11355874, 25947375. Closed in the default model.
- 1-Docosatetraenoylglycerophosphocholine (Delta 7, 10, 13, 16), Sn1-Lpc (22:4) [extracellular] → 1-Docosatetraenoylglycerophosphocholine (Delta 7, 10, 13, 16), Sn1-Lpc (22:4) [cytosol]. Transport of 1-Docosatetraenoylglycerophosphocholine (Delta 7, 10, 13, 16), Sn1-Lpc (22:4), Vescicular (EC 3.6.3.44, 3.6.3.1), no gene assigned. PMID 10856719. Closed in the default model.
- ATP [cytosol] + H2O [cytosol] + 1-Docosapentenoylglycerophosphocholine (Delta 7, 10, 13, 16, 19), Sn1-Lpc (22:5)-W3 [cytosol] → ADP [cytosol] + H+ [cytosol] + Pi [cytosol] + 1-Docosapentenoylglycerophosphocholine (Delta 7, 10, 13, 16, 19), Sn1-Lpc (22:5)-W3 [extracellular]. Transport of 1-Docosapentenoylglycerophosphocholine (Delta 7, 10, 13, 16, 19), Sn1-Lpc (22:5)-W3 (EC 3.6.3.44, 3.6.3.1), encoded by ABCB4 or ATP8B1 or ATP8B2 or ABCA1 or ATP10A. PMID 9070263, 11355874, 25947375. Closed in the default model.
- 1-Docosapentenoylglycerophosphocholine (Delta 7, 10, 13, 16, 19), Sn1-Lpc (22:5)-W3 [extracellular] → 1-Docosapentenoylglycerophosphocholine (Delta 7, 10, 13, 16, 19), Sn1-Lpc (22:5)-W3 [cytosol]. Transport of 1-Docosapentenoylglycerophosphocholine (Delta 7, 10, 13, 16, 19), Sn1-Lpc (22:5)-W3, Vescicular (EC 3.6.3.44, 3.6.3.1), no gene assigned. PMID 10856719. Closed in the default model.
- ATP [cytosol] + H2O [cytosol] + 1-Docosapentenoylglycerophosphocholine (Delta 4, 7, 10, 13, 16), Sn1-Lpc (22:5)-W6 [cytosol] → ADP [cytosol] + H+ [cytosol] + Pi [cytosol] + 1-Docosapentenoylglycerophosphocholine (Delta 4, 7, 10, 13, 16), Sn1-Lpc (22:5)-W6 [extracellular]. Transport of 1-Docosapentenoylglycerophosphocholine (Delta 4, 7, 10, 13, 16), Sn1-Lpc (22:5)-W6 (EC 3.6.3.44, 3.6.3.1), encoded by ABCB4 or ATP8B1 or ATP8B2 or ABCA1 or ATP10A. PMID 9070263, 11355874, 25947375. Closed in the default model.
- 1-Docosapentenoylglycerophosphocholine (Delta 4, 7, 10, 13, 16), Sn1-Lpc (22:5)-W6 [extracellular] → 1-Docosapentenoylglycerophosphocholine (Delta 4, 7, 10, 13, 16), Sn1-Lpc (22:5)-W6 [cytosol]. Transport of 1-Docosapentenoylglycerophosphocholine (Delta 4, 7, 10, 13, 16), Sn1-Lpc (22:5)-W6, Vescicular (EC 3.6.3.44, 3.6.3.1), no gene assigned. PMID 10856719. Closed in the default model.
- ATP [cytosol] + H2O [cytosol] + 1-Lignocericylglycerophosphocholine (24:0), Lysopc A C24 [cytosol] → ADP [cytosol] + H+ [cytosol] + Pi [cytosol] + 1-Lignocericylglycerophosphocholine (24:0), Lysopc A C24 [extracellular]. Transport of 1-Lignocericylglycerophosphocholine (24:0), Lysopc A C24 (EC 3.6.3.44, 3.6.3.1), encoded by ABCB4 or ATP8B1 or ATP8B2 or ABCA1 or ATP10A. PMID 9070263, 11355874, 25947375. Closed in the default model.
- 1-Lignocericylglycerophosphocholine (24:0), Lysopc A C24 [extracellular] → 1-Lignocericylglycerophosphocholine (24:0), Lysopc A C24 [cytosol]. Transport of 1-Lignocericylglycerophosphocholine (24:0), Lysopc A C24, Vescicular (EC 3.6.3.44, 3.6.3.1), no gene assigned. PMID 10856719. Closed in the default model.
- ATP [cytosol] + H2O [cytosol] + 1-Oleoylglycerophosphocholine (Delta 9) [cytosol] → ADP [cytosol] + H+ [cytosol] + Pi [cytosol] + 1-Oleoylglycerophosphocholine (Delta 9) [extracellular]. Transport of 1-Oleoylglycerophosphocholine (Delta 9) (EC 3.6.3.44, 3.6.3.1), encoded by ABCB4 or ATP8B1 or ATP8B2 or ABCA1 or ATP10A. PMID 9070263, 11355874, 25947375. Closed in the default model.
- 1-Oleoylglycerophosphocholine (Delta 9) [extracellular] → 1-Oleoylglycerophosphocholine (Delta 9) [cytosol]. Transport of 1-Oleoylglycerophosphocholine (Delta 9), Vescicular (EC 3.6.3.44, 3.6.3.1), no gene assigned. PMID 10856719. Closed in the default model.
- ATP [cytosol] + H2O [cytosol] + 1-Palmitoleoylglycerophosphocholine (Delta 9) [cytosol] → ADP [cytosol] + H+ [cytosol] + Pi [cytosol] + 1-Palmitoleoylglycerophosphocholine (Delta 9) [extracellular]. Transport of 1-Palmitoleoylglycerophosphocholine (Delta 9) (EC 3.6.3.44, 3.6.3.1), encoded by ABCB4 or ATP8B1 or ATP8B2 or ABCA1 or ATP10A. PMID 9070263, 11355874, 25947375. Closed in the default model.
- 1-Palmitoleoylglycerophosphocholine (Delta 9) [extracellular] → 1-Palmitoleoylglycerophosphocholine (Delta 9) [cytosol]. Transport of 1-Palmitoleoylglycerophosphocholine (Delta 9), Vescicular (EC 3.6.3.44, 3.6.3.1), no gene assigned. PMID 10856719. Closed in the default model.
- ATP [cytosol] + H2O [cytosol] + 1-Stearoylglycerophosphocholine [cytosol] → ADP [cytosol] + H+ [cytosol] + Pi [cytosol] + 1-Stearoylglycerophosphocholine [extracellular]. Transport of 1-Stearoylglycerophosphocholine (EC 3.6.3.44, 3.6.3.1), encoded by ABCB4 or ATP8B1 or ATP8B2 or ABCA1 or ATP10A. PMID 9070263, 11355874, 25947375. Closed in the default model.
- 1-Stearoylglycerophosphocholine [extracellular] → 1-Stearoylglycerophosphocholine [cytosol]. Transport of 1-Stearoylglycerophosphocholine, Vescicular (EC 3.6.3.44, 3.6.3.1), no gene assigned. PMID 10856719. Closed in the default model.
- ATP [cytosol] + H2O [cytosol] + 1-Didecanoylglycerophosphoethanolamine (C12:0 Pe) [cytosol] → ADP [cytosol] + H+ [cytosol] + Pi [cytosol] + 1-Didecanoylglycerophosphoethanolamine (C12:0 Pe) [extracellular]. Transport of 1-Didecanoylglycerophosphoethanolamine (C12:0 Pe) (EC 3.6.3.1), encoded by ATP11A or ATP11C. PMID 25947375. Closed in the default model.
- 1-Didecanoylglycerophosphoethanolamine (C12:0 Pe) [extracellular] → 1-Didecanoylglycerophosphoethanolamine (C12:0 Pe) [cytosol]. Transport of 1-Didecanoylglycerophosphoethanolamine (C12:0 Pe), Vescicular (EC 3.6.3.44, 3.6.3.1), no gene assigned. PMID 10856719. Closed in the default model.
- ATP [cytosol] + H2O [cytosol] + 1-Tridecanoylglycerophosphoethanolamine (C13:0 Pe) [cytosol] → ADP [cytosol] + H+ [cytosol] + Pi [cytosol] + 1-Tridecanoylglycerophosphoethanolamine (C13:0 Pe) [extracellular]. Transport of 1-Tridecanoylglycerophosphoethanolamine (C13:0 Pe) (EC 3.6.3.1), encoded by ATP11A or ATP11C. PMID 25947375. Closed in the default model.
- 1-Tridecanoylglycerophosphoethanolamine (C13:0 Pe) [extracellular] → 1-Tridecanoylglycerophosphoethanolamine (C13:0 Pe) [cytosol]. Transport of 1-Tridecanoylglycerophosphoethanolamine (C13:0 Pe), Vescicular (EC 3.6.3.44, 3.6.3.1), no gene assigned. PMID 10856719. Closed in the default model.
- ATP [cytosol] + H2O [cytosol] + 1-Myristoylglycerophosphoethanolamine (C14:0 Pe) [cytosol] → ADP [cytosol] + H+ [cytosol] + Pi [cytosol] + 1-Myristoylglycerophosphoethanolamine (C14:0 Pe) [extracellular]. Transport of 1-Myristoylglycerophosphoethanolamine (C14:0 Pe) (EC 3.6.3.1), encoded by ATP11A or ATP11C. PMID 25947375. Closed in the default model.
- 1-Myristoylglycerophosphoethanolamine (C14:0 Pe) [extracellular] → 1-Myristoylglycerophosphoethanolamine (C14:0 Pe) [cytosol]. Transport of 1-Myristoylglycerophosphoethanolamine (C14:0 Pe), Vescicular (EC 3.6.3.44, 3.6.3.1), no gene assigned. PMID 10856719. Closed in the default model.
- ATP [cytosol] + H2O [cytosol] + 1-Pentadecanoylglycerophosphoethanolamine (C15:0 Pe) [cytosol] → ADP [cytosol] + H+ [cytosol] + Pi [cytosol] + 1-Pentadecanoylglycerophosphoethanolamine (C15:0 Pe) [extracellular]. Transport of 1-Pentadecanoylglycerophosphoethanolamine (C15:0 Pe) (EC 3.6.3.1), encoded by ATP11A or ATP11C. PMID 25947375. Closed in the default model.
- 1-Pentadecanoylglycerophosphoethanolamine (C15:0 Pe) [extracellular] → 1-Pentadecanoylglycerophosphoethanolamine (C15:0 Pe) [cytosol]. Transport of 1-Pentadecanoylglycerophosphoethanolamine (C15:0 Pe), Vescicular (EC 3.6.3.44, 3.6.3.1), no gene assigned. PMID 10856719. Closed in the default model.
- ATP [cytosol] + H2O [cytosol] + 1-Hexadecenoylglycerophosphoethanolamine (C16:1 Pe, Delta 9) [cytosol] → ADP [cytosol] + H+ [cytosol] + Pi [cytosol] + 1-Hexadecenoylglycerophosphoethanolamine (C16:1 Pe, Delta 9) [extracellular]. Transport of 1-Hexadecenoylglycerophosphoethanolamine (C16:1 Pe, Delta 9) (EC 3.6.3.1), encoded by ATP11A or ATP11C. PMID 25947375. Closed in the default model.
- 1-Hexadecenoylglycerophosphoethanolamine (C16:1 Pe, Delta 9) [extracellular] → 1-Hexadecenoylglycerophosphoethanolamine (C16:1 Pe, Delta 9) [cytosol]. Transport of 1-Hexadecenoylglycerophosphoethanolamine (C16:1 Pe, Delta 9), Vescicular (EC 3.6.3.44, 3.6.3.1), no gene assigned. PMID 10856719. Closed in the default model.
- ATP [cytosol] + H2O [cytosol] + 1-Heptadecanoylglycerophosphoethanolamine (C17:0 Pe) [cytosol] → ADP [cytosol] + H+ [cytosol] + Pi [cytosol] + 1-Heptadecanoylglycerophosphoethanolamine (C17:0 Pe) [extracellular]. Transport of 1-Heptadecanoylglycerophosphoethanolamine (C17:0 Pe) (EC 3.6.3.1), encoded by ATP11A or ATP11C. PMID 25947375. Closed in the default model.
- 1-Heptadecanoylglycerophosphoethanolamine (C17:0 Pe) [extracellular] → 1-Heptadecanoylglycerophosphoethanolamine (C17:0 Pe) [cytosol]. Transport of 1-Heptadecanoylglycerophosphoethanolamine (C17:0 Pe), Vescicular (EC 3.6.3.44, 3.6.3.1), no gene assigned. PMID 10856719. Closed in the default model.
- ATP [cytosol] + H2O [cytosol] + 1-Eicosatrienoylglycerophosphoethanolamine (Delta 11, 14, 17), Lpe (20:3) [cytosol] → ADP [cytosol] + H+ [cytosol] + Pi [cytosol] + 1-Eicosatrienoylglycerophosphoethanolamine (Delta 11, 14, 17), Lpe (20:3) [extracellular]. 1-Eicosatrienoylglycerophosphoethanolamine (Delta 11, 14, 17), Lpe (20:3) (EC 3.6.3.1), encoded by ATP11A or ATP11C. PMID 25947375. Closed in the default model.
- 1-Eicosatrienoylglycerophosphoethanolamine (Delta 11, 14, 17), Lpe (20:3) [extracellular] → 1-Eicosatrienoylglycerophosphoethanolamine (Delta 11, 14, 17), Lpe (20:3) [cytosol]. 1-Eicosatrienoylglycerophosphoethanolamine (Delta 11, 14, 17), Lpe (20:3), Vescicular (EC 3.6.3.44, 3.6.3.1), no gene assigned. PMID 10856719. Closed in the default model.
- ATP [cytosol] + H2O [cytosol] + 1-Docosahexenoylglyceroethanolamine (Delta 4, 7, 10, 13, 16, 19), Lpe (22:6) [cytosol] → ADP [cytosol] + H+ [cytosol] + Pi [cytosol] + 1-Docosahexenoylglyceroethanolamine (Delta 4, 7, 10, 13, 16, 19), Lpe (22:6) [extracellular]. Transport of 1-Docosahexenoylglyceroethanolamine (Delta 4, 7, 10, 13, 16, 19), Lpe (22:6) (EC 3.6.3.1), encoded by ATP11A or ATP11C. PMID 25947375. Closed in the default model.
- 1-Docosahexenoylglyceroethanolamine (Delta 4, 7, 10, 13, 16, 19), Lpe (22:6) [extracellular] → 1-Docosahexenoylglyceroethanolamine (Delta 4, 7, 10, 13, 16, 19), Lpe (22:6) [cytosol]. Transport of 1-Docosahexenoylglyceroethanolamine (Delta 4, 7, 10, 13, 16, 19), Lpe (22:6), Vescicular (EC 3.6.3.44, 3.6.3.1), no gene assigned. PMID 10856719. Closed in the default model.
- ATP [cytosol] + H2O [cytosol] + 2-Linoleoylglycerophosphoethanolamine [cytosol] → ADP [cytosol] + H+ [cytosol] + Pi [cytosol] + 2-Linoleoylglycerophosphoethanolamine [extracellular]. Transport of 2-Linoleoylglycerophosphoethanolamine (EC 3.6.3.1), encoded by ATP11A or ATP11C. PMID 25947375. Closed in the default model.
- 2-Linoleoylglycerophosphoethanolamine [extracellular] → 2-Linoleoylglycerophosphoethanolamine [cytosol]. Transport of 2-Linoleoylglycerophosphoethanolamine, Vescicular (EC 3.6.3.44, 3.6.3.1), no gene assigned. PMID 10856719. Closed in the default model.
- ATP [cytosol] + H2O [cytosol] + 1-Arachidonoyl-Sn-Glycero-3-Phosphoethanolamine [cytosol] → ADP [cytosol] + H+ [cytosol] + Pi [cytosol] + 1-Arachidonoyl-Sn-Glycero-3-Phosphoethanolamine [extracellular]. Transport of 1-Arachidonoyl-Sn-Glycero-3-Phosphoethanolamine (EC 3.6.3.1), encoded by ATP11A or ATP11C. PMID 25947375. Closed in the default model.
- 1-Arachidonoyl-Sn-Glycero-3-Phosphoethanolamine [extracellular] → 1-Arachidonoyl-Sn-Glycero-3-Phosphoethanolamine [cytosol]. Transport of 1-Arachidonoyl-Sn-Glycero-3-Phosphoethanolamine, Vescicular (EC 3.6.3.44, 3.6.3.1), no gene assigned. PMID 10856719. Closed in the default model.
- ATP [cytosol] + H2O [cytosol] + 1-Dihomo-Linolenoylglycerophosphoethanolamine (20:3, Delta 8, 11, 14) [cytosol] → ADP [cytosol] + H+ [cytosol] + Pi [cytosol] + 1-Dihomo-Linolenoylglycerophosphoethanolamine (20:3, Delta 8, 11, 14) [extracellular]. Transport of 1-Dihomo-Linolenoylglycerophosphoethanolamine (20:3, Delta 8, 11, 14) (EC 3.6.3.1), encoded by ATP11A or ATP11C. PMID 25947375. Closed in the default model.
- 1-Dihomo-Linolenoylglycerophosphoethanolamine (20:3, Delta 8, 11, 14) [extracellular] → 1-Dihomo-Linolenoylglycerophosphoethanolamine (20:3, Delta 8, 11, 14) [cytosol]. Transport of 1-Dihomo-Linolenoylglycerophosphoethanolamine (20:3, Delta 8, 11, 14), Vescicular (EC 3.6.3.44, 3.6.3.1), no gene assigned. PMID 10856719. Closed in the default model.
- ATP [cytosol] + H2O [cytosol] + 1-Linoleoylglycerophosphoethanolamine (Delta 9,12) [cytosol] → ADP [cytosol] + H+ [cytosol] + Pi [cytosol] + 1-Linoleoylglycerophosphoethanolamine (Delta 9,12) [extracellular]. Transport of 1-Linoleoylglycerophosphoethanolamine (Delta 9, 12) (EC 3.6.3.1), encoded by ATP11A or ATP11C. PMID 25947375. Closed in the default model.
- 1-Linoleoylglycerophosphoethanolamine (Delta 9,12) [extracellular] → 1-Linoleoylglycerophosphoethanolamine (Delta 9,12) [cytosol]. Transport of 1-Linoleoylglycerophosphoethanolamine (Delta 9, 12), Vescicular (EC 3.6.3.44, 3.6.3.1), no gene assigned. PMID 10856719. Closed in the default model.
- ATP [cytosol] + H2O [cytosol] + 1-Palmitoylglycerophosphoethanolamine [cytosol] → ADP [cytosol] + H+ [cytosol] + Pi [cytosol] + 1-Palmitoylglycerophosphoethanolamine [extracellular]. Transport of 1-Palmitoylglycerophosphoethanolamine (EC 3.6.3.1), encoded by ATP11A or ATP11C. PMID 25947375. Closed in the default model.
- 1-Palmitoylglycerophosphoethanolamine [extracellular] → 1-Palmitoylglycerophosphoethanolamine [cytosol]. Transport of 1-Palmitoylglycerophosphoethanolamine, Vescicular (EC 3.6.3.1), no gene assigned. PMID 10856719. Closed in the default model.
- ATP [cytosol] + H2O [cytosol] + 1-Oleoylglycerophosphoethanolamine (Delta 9) [cytosol] → ADP [cytosol] + H+ [cytosol] + Pi [cytosol] + 1-Oleoylglycerophosphoethanolamine (Delta 9) [extracellular]. Transport of 1-Oleoylglycerophosphoethanolamine (Delta 9) (EC 3.6.3.1), encoded by ATP11A or ATP11C. PMID 25947375. Closed in the default model.
- 1-Oleoylglycerophosphoethanolamine (Delta 9) [extracellular] → 1-Oleoylglycerophosphoethanolamine (Delta 9) [cytosol]. Transport of 1-Oleoylglycerophosphoethanolamine (Delta 9), Vescicular (EC 3.6.3.1), no gene assigned. PMID 10856719. Closed in the default model.
- ATP [cytosol] + H2O [cytosol] + 1-Palmitoylglycerophosphocholine [cytosol] → ADP [cytosol] + H+ [cytosol] + Pi [cytosol] + 1-Palmitoylglycerophosphocholine [extracellular]. Transport of 1-Palmitoylglycerophosphocholine (EC 3.6.3.44, 3.6.3.1), encoded by ABCB4 or ATP8B1 or ATP8B2 or ABCA1 or ATP10A. PMID 9070263, 11355874, 25947375. Closed in the default model.
- 1-Palmitoylglycerophosphocholine [extracellular] → 1-Palmitoylglycerophosphocholine [cytosol]. Transport of 1-Palmitoylglycerophosphocholine, Vescicular (EC 3.6.3.44, 3.6.3.1), no gene assigned. PMID 10856719. Closed in the default model.
- ATP [cytosol] + H2O [cytosol] + 1-Stearoylglycerophosphoethanolamine [cytosol] → ADP [cytosol] + H+ [cytosol] + Pi [cytosol] + 1-Stearoylglycerophosphoethanolamine [extracellular]. Transport of 1-Stearoylglycerophosphoethanolamine (EC 3.6.3.1), encoded by ATP11A or ATP11C. PMID 25947375. Closed in the default model.
- 1-Stearoylglycerophosphoethanolamine [extracellular] → 1-Stearoylglycerophosphoethanolamine [cytosol]. Transport of 1-Stearoylglycerophosphoethanolamine, Vescicular (EC 3.6.3.1), no gene assigned. PMID 10856719. Closed in the default model.
- Sm (D18:0/24:1), Sphingomyelin [cytosol] → Sm (D18:0/24:1), Sphingomyelin [extracellular]. Transport of Sphingomyelin (D18:0/24:1), no gene assigned. Closed in the default model.
- Sm (D18:0/24:1), Sphingomyelin [extracellular] → Sm (D18:0/24:1), Sphingomyelin [cytosol]. Transport of Sphingomyelin (D18:0/24:1) Vescicular Transport (EC 3.6.3.1), no gene assigned. PMID 11581500, 10856719. Closed in the default model.
- ATP [cytosol] + H2O [cytosol] + Sm (D18:0/24:1), Sphingomyelin [cytosol] → ADP [cytosol] + H+ [cytosol] + Pi [cytosol] + Sm (D18:0/24:1), Sphingomyelin [extracellular]. Transport of Sphingomyelin (D18:0/24:1), Active Transport (EC 3.6.3.44), encoded by ABCB1 or ABCC1. Closed in the default model.
- Sm (D18:1/14:0), Sphingomyelin [cytosol] → Sm (D18:1/14:0), Sphingomyelin [extracellular]. Transport of Sphingomyelin (D18:1/14:0), no gene assigned. Closed in the default model.
- Sm (D18:1/14:0), Sphingomyelin [extracellular] → Sm (D18:1/14:0), Sphingomyelin [cytosol]. Transport of Sphingomyelin (D18:1/14:0), Vescicular Transport (EC 3.6.3.1), no gene assigned. PMID 11581500, 10856719. Closed in the default model.
- ATP [cytosol] + H2O [cytosol] + Sm (D18:1/14:0), Sphingomyelin [cytosol] → ADP [cytosol] + H+ [cytosol] + Pi [cytosol] + Sm (D18:1/14:0), Sphingomyelin [extracellular]. Transport of Sphingomyelin (D18:1/14:0), Active Transport (EC 3.6.3.44), encoded by ABCB1 or ABCC1. Closed in the default model.
- Sm (D18:1/15:0), Sphingomyelin [cytosol] → Sm (D18:1/15:0), Sphingomyelin [extracellular]. Transport of Sphingomyelin (D18:1/15:0), no gene assigned. Closed in the default model.
- Sm (D18:1/15:0), Sphingomyelin [extracellular] → Sm (D18:1/15:0), Sphingomyelin [cytosol]. Transport of Sphingomyelin (D18:1/15:0), Vescicular Transport (EC 3.6.3.1), no gene assigned. PMID 11581500, 10856719. Closed in the default model.
- ATP [cytosol] + H2O [cytosol] + Sm (D18:1/15:0), Sphingomyelin [cytosol] → ADP [cytosol] + H+ [cytosol] + Pi [cytosol] + Sm (D18:1/15:0), Sphingomyelin [extracellular]. Transport of Sphingomyelin (D18:1/15:0), Active Transport (EC 3.6.3.44), encoded by ABCB1 or ABCC1. Closed in the default model.
- Sm (D18:1/16:0), Sphingomyelin [cytosol] → Sm (D18:1/16:0), Sphingomyelin [extracellular]. Transport of Sphingomyelin (D18:1/16:0), no gene assigned. Closed in the default model.
- Sm (D18:1/16:0), Sphingomyelin [extracellular] → Sm (D18:1/16:0), Sphingomyelin [cytosol]. Transport of Sphingomyelin (D18:1/16:0), Vescicular Transport (EC 3.6.3.1), no gene assigned. PMID 11581500, 10856719. Closed in the default model.
- ATP [cytosol] + H2O [cytosol] + Sm (D18:1/16:0), Sphingomyelin [cytosol] → ADP [cytosol] + H+ [cytosol] + Pi [cytosol] + Sm (D18:1/16:0), Sphingomyelin [extracellular]. Transport of Sphingomyelin (D18:1/16:0), Active Transport (EC 3.6.3.44), encoded by ABCB1 or ABCC1. Closed in the default model.
- Sm (D18:1/16:1), Sphingomyelin [cytosol] → Sm (D18:1/16:1), Sphingomyelin [extracellular]. Transport of Sphingomyelin (D18:1/16:1), no gene assigned. Closed in the default model.
- Sm (D18:1/16:1), Sphingomyelin [extracellular] → Sm (D18:1/16:1), Sphingomyelin [cytosol]. Transport of Sphingomyelin (D18:1/16:1), Vescicular Transport (EC 3.6.3.1), no gene assigned. PMID 11581500, 10856719. Closed in the default model.
- ATP [cytosol] + H2O [cytosol] + Sm (D18:1/16:1), Sphingomyelin [cytosol] → ADP [cytosol] + H+ [cytosol] + Pi [cytosol] + Sm (D18:1/16:1), Sphingomyelin [extracellular]. Transport of Sphingomyelin (D18:1/16:1), Active Transport (EC 3.6.3.44), encoded by ABCB1 or ABCC1. Closed in the default model.